One subsystem of KBase model GCF_000019725.1, a genome-scale metabolic model of Methylobacterium radiotolerans JCM 2831: 16 reactions and 28 genes.
The model file names no subsystems; reactions are grouped by the subsystem or pathway that their identifiers have in BiGG, VMH, KEGG or MetaCyc, so a group may be only a fragment of its pathway.

1. Propanoyl-CoA:carbon-dioxide ligase (ADP-forming), EC 6.4.1.3
   ATP + Propionyl-CoA + H2CO3 => ADP + Phosphate + H+ + D-methylmalonyl-CoA  (cytosol)
   Genes: MRAD2831_RS46045
   KEGG R01859

2. Methylmalonyl-CoA epimerase, EC 5.1.99.1
   L-methylmalonyl-CoA <=> D-methylmalonyl-CoA  (cytosol)
   Genes: mce and MRAD2831_RS50505
   KEGG R02765

3. (2S,3S)-3-hydroxy-2-methylbutanoyl-CoA:NAD+ oxidoreductase, EC 1.1.1.178, 1.1.1.35
   NAD + 2-methyl-3-hydroxy-butyryl-CoA <=> NADH + H+ + 2-Methylacetoacetyl-CoA  (cytosol)
   Genes: MRAD2831_RS37270 and MRAD2831_RS32045 and MRAD2831_RS38665 and MRAD2831_RS46355 and MRAD2831_RS41580
   KEGG R04203

4. acetyl-CoA:propanoyl-CoA 2-C-acetyltransferase, EC 2.3.1.16, 2.3.1.9
   Acetyl-CoA + Propionyl-CoA <=> CoA + 2-Methylacetoacetyl-CoA  (cytosol)
   Genes: MRAD2831_RS37275 and bktB and MRAD2831_RS32030 and MRAD2831_RS35440
   KEGG R00927

5. 2-methylpropanoyl-CoA:enzyme N6-(dihydrolipoyl)lysine S-(2-methylpropanoyl)transferase, EC 2.3.1.168
   Dihydrolipoamide + Isobutyryl-CoA <=> CoA + S-(2-Methylpropionyl)-dihydrolipoamide  (cytosol)
   Genes: MRAD2831_RS57265
   KEGG R02662

6. L-Isoleucine:2-oxoglutarate aminotransferase, EC 2.6.1.42
   2-Oxoglutarate + L-Isoleucine <=> L-Glutamate + 3MOP  (cytosol)
   Genes: MRAD2831_RS59590
   KEGG R02199

7. L-Valine:2-oxoglutarate aminotransferase, EC 2.6.1.42, 2.6.1.6
   2-Oxoglutarate + L-Valine <=> L-Glutamate + 3-Methyl-2-oxobutanoate  (cytosol)
   Genes: MRAD2831_RS59590
   KEGG R01214

8. L-Leucine:2-oxoglutarate aminotransferase, EC 2.6.1.42, 2.6.1.6, 2.6.1.67
   2-Oxoglutarate + L-Leucine <=> L-Glutamate + 4MOP  (cytosol)
   Genes: MRAD2831_RS59590
   KEGG R01090

9. (S)-3-Hydroxyisobutyryl-CoA hydro-lyase, EC 4.2.1.17
   H2O + Methacrylyl-CoA <=> (S)-3-Hydroxyisobutyryl-CoA  (cytosol)
   Genes: MRAD2831_RS50730 or (MRAD2831_RS48170 and MRAD2831_RS37270 and MRAD2831_RS61465 and MRAD2831_RS46430 and MRAD2831_RS37260 and MRAD2831_RS35645 and MRAD2831_RS57915 and MRAD2831_RS50960)
   KEGG R04224

10. (S)-3-Hydroxyisobutyryl-CoA hydrolase, EC 3.1.2.4
   H2O + (S)-3-Hydroxyisobutyryl-CoA => CoA + H+ + 3-Hydroxyisobutyrate  (cytosol)
   Genes: MRAD2831_RS50740
   KEGG R05064

11. (2S,3S)-3-Hydroxy-2-methylbutanoyl-CoA hydro-liase, EC 4.2.1.17
   2-methyl-3-hydroxy-butyryl-CoA <=> H2O + Tiglyl-CoA  (cytosol)
   Genes: (MRAD2831_RS37270 and MRAD2831_RS48170 and MRAD2831_RS61465 and MRAD2831_RS46430 and MRAD2831_RS37260 and MRAD2831_RS35645 and MRAD2831_RS57915 and MRAD2831_RS50960) or MRAD2831_RS32045
   KEGG R04204

12. Branched-chain acyl-CoA dehydrogenase, EC 1.3.99.12
   FADH2 + Tiglyl-CoA => FAD + H+ + 2-Methylbutyryl-CoA  (cytosol)
   Genes: MRAD2831_RS50745

13. (S)-2-methylbutanoyl-CoA:enzyme N6-(dihydrolipoyl)lysine S-(2-methylbutanoyl)transferase, EC 2.3.1.168
   Dihydrolipoamide + 2-Methylbutyryl-CoA <=> CoA + S-(2-Methylbutanoyl)-dihydrolipoamide-E  (cytosol)
   Genes: MRAD2831_RS57265
   KEGG R03174

14. L-Alanine:3-oxopropanoate aminotransferase, EC 2.6.1.18
   L-Alanine + 3-Oxo-2-methylpropanoate <=> Pyruvate + L-3-Amino-isobutyrate  (cytosol)
   Genes: aptA and MRAD2831_RS36225 and MRAD2831_RS47945
   KEGG R04187

15. 3-methylbutanoyl-CoA:enzyme N6-(dihydrolipoyl)lysine S-(3-methylbutanoyl)transferase, EC 2.3.1.168
   Dihydrolipoamide + Isovaleryl-CoA <=> CoA + S-(3-Methylbutanoyl)-dihydrolipoamide-E  (cytosol)
   Genes: MRAD2831_RS57265
   KEGG R04097

16. (R)-Methylmalonyl-CoA CoA-carbonylmutase, EC 5.4.99.2
   L-methylmalonyl-CoA <=> Succinyl-CoA  (cytosol)
   Genes: MRAD2831_RS47550
   KEGG R00833

Genes: MRAD2831_RS50740, MRAD2831_RS50745, MRAD2831_RS46045, MRAD2831_RS37270, MRAD2831_RS32045, MRAD2831_RS38665, MRAD2831_RS46355, MRAD2831_RS41580, MRAD2831_RS57265, MRAD2831_RS59590, MRAD2831_RS50730, MRAD2831_RS48170, MRAD2831_RS61465, MRAD2831_RS46430, MRAD2831_RS37260, MRAD2831_RS35645, MRAD2831_RS57915, MRAD2831_RS50960, mce, MRAD2831_RS50505, aptA, MRAD2831_RS36225, MRAD2831_RS47945, MRAD2831_RS47550, MRAD2831_RS37275, bktB, MRAD2831_RS32030, MRAD2831_RS35440

Subsystem: Valine, leucine and isoleucine degradation